Reactions with no subsystem in Bifidobacterium dentium (part 1 of 2)
Subsystem of 1689.0 (lanl/friendlyNets), a genome-scale metabolic model of Bifidobacterium dentium. It holds 187 reactions and 171 genes.

1. FACOAL160(ISO), EC 6.2.1.3
   CoA + fa6 + ATP -> AMP + fa6coa + PPi  (cytosol)
   Genes: QTL80540.1 or QTL79418.1 or QTL80678.1 or QTL80683.1

2. DNA replication
   -> DNA replication  (cytosol)
   Genes: (QTL79953.1 and QTL79745.1 and (QTL79517.1 or QTL80782.1 or QTL80255.1) and (QTL79188.1 or QTL78980.1) and QTL80698.1 and QTL80346.1 and QTL80761.1 and QTL79749.1 and QTL79746.1 and QTL79954.1 and (QTL79897.1 or QTL79935.1)) or QTL80290.1

3. biomass
   0.00719528 Siroheme + 0.00719528 Calomide + 0.0251172 Phosphatidylglycerol dioctadecanoyl + 0.00309563 Stearoyllipoteichoic acid (n=24), linked, unsubstituted + 0.00719528 Sulfate + 0.00309563 Stearoyllipoteichoic acid (n=24), linked, glucose substituted + 0.0251172 phosphatidylethanolamine dioctadecanoyl + 0.00719528 Fe2+ + 0.00719528 Heme + 0.00719528 Putrescine + 0.0251172 Stearoylcardiolipin (B. subtilis) + 0.00719528 Spermidine + 0.00309563 Stearoyllipoteichoic acid (n=24), linked, N-acetyl-D-glucosamine + 0.00309563 tcam + 0.00719528 Ca2+ + 0.00309563 Stearoyllipoteichoic acid (n=24), linked, D-alanine substituted + 0.00719528 2-Demethylmenaquinone 8 + 0.0116907 dGTP + 0.00719528 S-Adenosyl-L-methionine + 0.409331 Glycine + 0.176189 L-Phenylalanine + RNA transcription + Protein biosynthesis + 0.161028 L-Proline + 0.00719528 Mn2+ + 0.00719528 Tetrahydrofolate + 0.00719528 FAD + 0.0544956 L-Tryptophan + 0.0151845 TTP + 0.0424026 GTP + 0.00309563 glycerol teichoic acid (n=45), linked, unsubstituted + 0.11104 L-Tyrosine + 0.186842 L-Threonine + 0.267561 L-Alanine + 0.0261242 CTP + 0.261005 L-Glutamine + 41.2914 ATP + 0.00719528 NADP + 0.056954 L-Cysteine + 0.00719528 BIOT + 0.193398 L-Arginine + 0.34746 L-Leucine + 0.00719528 UDP-N-acetylglucosamine + 0.00719528 CoA + 0.00719528 ACP + 0.148326 L-Aspartate + 0.00719528 TPP + 0.00309563 glycerol teichoic acid (n=45), linked, D-ala substituted + 0.00719528 Mg + 0.00309563 Bactoprenyl diphosphate + 0.00719528 NAD + DNA replication + 0.261005 L-Glutamate + 0.00309563 Peptidoglycan polymer (n subunits) + 0.0151845 dATP + 0.00719528 FMN + 0.00719528 K+ + 0.216753 L-Serine + 0.00719528 GSH + 0.00719528 Zn2+ + 0.00719528 Menaquinone 8 + 0.307716 L-Valine + 0.148326 L-Asparagine + 41.257 H+ + 0.0819482 L-Histidine + 0.113498 L-Methionine + 0.00719528 Cl- + 0.0116907 dCTP + 0.00719528 Riboflavin + 0.270429 L-Isoleucine + 0.0282247 UTP + 0.00719528 5-Methyltetrahydrofolate + 0.00719528 fe3 + 0.323695 L-Lysine + 0.00719528 10-Formyltetrahydrofolate + 0.00309563 glycerol teichoic acid (n=45), linked, glucose substituted + 0.00719528 Ubiquinone-8 + 0.00719528 Co2+ + 0.00719528 Cu2+ + 0.00719528 Pyridoxal phosphate -> 0.00719528 Cobinamide + 0.00719528 Dimethylbenzimidazole + Biomass + 41.2498 Phosphate + 0.00719528 apo-ACP + 41.257 ADP + 0.0123825 Peptidoglycan polymer (n-1 subunits) + 45.354 H2O + 0.184897 PPi  (cytosol)

4. Teichoic acid (glucose substituted) export, EC 3.6.3.40
   Prenol-45n teichoic acid-glucose substituted + Peptidoglycan polymer (n-1 subunits) <-> glycerol teichoic acid (n=45), linked, glucose substituted + H+ + Undecaprenylphosphate  (cytosol)
   Genes: QTL79540.1 or QTL79041.1

5. Teichoic acid (unsubstituted) export, EC 3.6.3.40
   Prenol-45n teichoic acid + Peptidoglycan polymer (n-1 subunits) <-> glycerol teichoic acid (n=45), linked, unsubstituted + H+ + Undecaprenylphosphate  (cytosol)
   Genes: QTL79540.1 or QTL79041.1

6. Teichoic acid (D-alanine substituted) export, EC 3.6.3.40
   Prenol-45n teichoic acid-alanine substituted + Peptidoglycan polymer (n-1 subunits) <-> glycerol teichoic acid (n=45), linked, D-ala substituted + H+ + Undecaprenylphosphate  (cytosol)
   Genes: QTL79540.1 or QTL79041.1

7. Peptidoglycan subunit synthesis
   Undecaprenyl-diphospho-N-acetylmuramoyl--N-acetylglucosamine-L-ala-D-glu-meso-2-6-diaminopimeloyl-D-ala-D-ala + Peptidoglycan polymer (n-1 subunits) <-> Bactoprenyl diphosphate + Peptidoglycan polymer (n subunits)  (cytosol)
   Genes: QTL79949.1 or QTL79350.1

8. aminopeptidase, EC 3.4.13.18
   gly-asp-L + H2O <-> Glycine + L-Aspartate  (cytosol)
   Genes: QTL79305.1 or QTL80258.1

9. Gly-Phe aminopeptidase, EC 3.4.11.2
   Gly-Phe + H2O <-> L-Phenylalanine + Glycine  (cytosol)
   Genes: QTL79305.1 or QTL80258.1

10. aminopeptidase, EC 3.4.13.18
   L-alanylglycine + H2O <-> L-Alanine + Glycine  (cytosol)
   Genes: QTL79305.1 or QTL80258.1

11. Gly-Try aminopeptidase, EC 3.4.11.2
   Gly-Tyr + H2O <-> Glycine + L-Tyrosine  (cytosol)
   Genes: QTL79305.1 or QTL80258.1

12. aminopeptidase, EC 3.4.13.18
   Gly-Gln + H2O <-> Glycine + L-Glutamine  (cytosol)
   Genes: QTL79305.1 or QTL80258.1

13. Gly-Cys aminopeptidase, EC 3.4.11.2
   Gly-Cys + H2O <-> Glycine + L-Cysteine  (cytosol)
   Genes: QTL79305.1 or QTL80258.1

14. methionyl aminopeptidase
   gly-glu-L + H2O <-> L-Glutamate + Glycine  (cytosol)
   Genes: QTL79305.1 or QTL80258.1

15. 10-Formyltetrahydrofolate:L-glutamate ligase (ADP-forming), EC 6.3.2.12, 6.3.2.17
   10-Formyltetrahydrofolate + ATP + L-Glutamate -> Phosphate + 10-Formyl-THF-L-glutamate + ADP + H+  (cytosol)
   Genes: QTL80780.1 and QTL80780.1

16. methionyl aminopeptidase
   ala-L-glu-L + H2O <-> L-Glutamate + L-Alanine  (cytosol)
   Genes: QTL79305.1 or QTL80258.1

17. methionyl aminopeptidase
   ala-L-Thr-L + H2O <-> L-Threonine + L-Alanine  (cytosol)
   Genes: QTL79305.1 or QTL80258.1

18. aminopeptidase, EC 3.4.13.18
   Ala-Gln + H2O <-> L-Alanine + L-Glutamine  (cytosol)
   Genes: QTL79305.1 or QTL80258.1

19. aminopeptidase, EC 3.4.13.18
   ala-L-asp-L + H2O <-> L-Alanine + L-Aspartate  (cytosol)
   Genes: QTL79305.1 or QTL80258.1

20. aminopeptidase, EC 3.4.13.18
   Ala-His + H2O <-> L-Alanine + L-Histidine  (cytosol)
   Genes: QTL79305.1 or QTL80258.1

21. methionyl aminopeptidase
   met-L-ala-L + H2O + H+ <-> L-Alanine + L-Methionine  (cytosol)
   Genes: QTL79305.1 or QTL80258.1

22. UDP-N-acetylmuramate-alanine ligase
   ATP + L-Alanine + UDP-MurNAc -> H2O + ADP + Phosphate + UDP-N-acetylmuramoyl-L-alanine  (cytosol)

23. aminopeptidase, EC 3.4.13.18
   Gly-Met + H2O <-> Glycine + L-Methionine  (cytosol)
   Genes: QTL79305.1 or QTL80258.1

24. Gly-Leu aminopeptidase, EC 3.4.11.2
   Gly-Leu + H2O <-> Glycine + L-Leucine  (cytosol)
   Genes: QTL79305.1 or QTL80258.1

25. methionyl aminopeptidase
   gly-asn-L + H2O <-> Glycine + L-Asparagine  (cytosol)
   Genes: QTL79305.1 or QTL80258.1

26. Lysophospholipase L1 (2-acylglycerophosphoethanolamine, n-C16:1) (periplasm), EC 3.1.1.5
   1-Acyl-sn-glycero-3-phosphoethanolamine hexadec-9-enoyl + H2O <-> Glycerophosphoethanolamine + hexadecenoate + H+  (cytosol)
   Genes: QTL79786.1

27. Lysophospholipase L2 (2-acylglycerophosphoethanolamine, n-C12:0), EC 3.1.1.5
   2-Acyl-sn-glycero-3-phosphoethanolamine dodecanoyl + H2O <-> H+ + Glycerophosphoethanolamine + ddca  (cytosol)
   Genes: QTL79786.1

28. Lysophospholipase L1 (2-acylglycerophosphoethanolamine, n-C18:1) (periplasm), EC 3.1.1.5
   L-2-Lysophosphatidylethanolamine + H2O <-> H+ + Glycerophosphoethanolamine + octadecenoate  (cytosol)
   Genes: QTL79786.1

29. Lysophospholipase L2 (2-acylglycerophosphoethanolamine, n-C16:0), EC 3.1.1.5
   2-Acyl-sn-glycero-3-phosphoethanolamine (n-C16:0) + H2O <-> Palmitate + H+ + Glycerophosphoethanolamine  (cytosol)
   Genes: QTL79786.1

30. Lysophospholipase L1 (2-acylglycerophosphotidate, n-C16:0) (periplasm), EC 3.1.1.5
   1-hexadecanoyl-sn-glycerol 3-phosphate + H2O <-> 2 H+ + Glycerol-3-phosphate + Palmitate  (cytosol)
   Genes: QTL79786.1

31. isopentadecanoyl-CDPdiacylglycerol:sn-glycerol-3-phosphate 3-phosphatidyltransferase, EC 2.7.8.5
   Glycerol-3-phosphate + CDP-1,2-diisopentadecanoylglycerol <-> Diisopentadecanoylphosphatidylglycerophosphate + CMP  (cytosol)
   Genes: QTL79029.1

32. Lysophospholipase L2 (2-acylglycerophosphotidate, n-C12:0), EC 3.1.1.5
   2-dodecanoyl-sn-glycerol 3-phosphate + H2O <-> ddca + 2 H+ + Glycerol-3-phosphate  (cytosol)
   Genes: QTL79786.1

33. Lysophospholipase L1 (2-acylglycerophosphotidate, n-C12:0) (periplasm), EC 3.1.1.5
   1-dodecanoyl-sn-glycerol 3-phosphate + H2O <-> H+ + Glycerol-3-phosphate + ddca  (cytosol)
   Genes: QTL79786.1

34. Lysophospholipase L2 (2-acylglycerophosphotidate, n-C18:1), EC 3.1.1.5
   2-octadec-11-enoyl-sn-glycerol 3-phosphate + H2O <-> octadecenoate + 2 H+ + Glycerol-3-phosphate  (cytosol)
   Genes: QTL79786.1

35. Lysophospholipase L1 (2-acylglycerophosphotidate, n-C18:1) (periplasm), EC 3.1.1.5
   1-octadec-11-enoyl-sn-glycerol 3-phosphate + H2O <-> 2 H+ + Glycerol-3-phosphate + octadecenoate  (cytosol)
   Genes: QTL79786.1

36. anteisopentadecanoyl-CDPdiacylglycerol:sn-glycerol-3-phosphate 3-phosphatidyltransferase, EC 2.7.8.5
   CDP-1,2-dianteisopentadecanoylglycerol + Glycerol-3-phosphate <-> Dianteisopentadecanoylphosphatidylglycerophosphate + CMP  (cytosol)
   Genes: QTL79029.1

37. Phosphatidylglycerol synthase (n-C16:0), EC 2.7.8.5
   CDP-1,2-dihexadecanoylglycerol + Glycerol-3-phosphate <-> Phosphatidylglycerophosphate dihexadecanoyl + CMP  (cytosol)
   Genes: QTL79029.1

38. Phosphatidylglycerol synthase (n-C18:1), EC 2.7.8.5
   CDP-1,2-dioctadec-11-enoylglycerol + Glycerol-3-phosphate <-> Phosphatidylglycerophosphate dioctadec-11-enoyl + CMP  (cytosol)
   Genes: QTL79029.1

39. Lysophospholipase L2 (2-acylglycerophosphotidate, n-C18:0), EC 3.1.1.5
   2-octadecanoyl-sn-glycerol 3-phosphate + H2O <-> ocdca + 2 H+ + Glycerol-3-phosphate  (cytosol)
   Genes: QTL79786.1

40. Lysophospholipase L1 (2-acylglycerophosphotidate, n-C18:0) (periplasm), EC 3.1.1.5
   1-octadecanoyl-sn-glycerol 3-phosphate + H2O <-> H+ + Glycerol-3-phosphate + ocdca  (cytosol)
   Genes: QTL79786.1

41. isohexadecanoyl-CDPdiacylglycerol:sn-glycerol-3-phosphate 3-phosphatidyltransferase, EC 2.7.8.5
   Glycerol-3-phosphate + CDP-1,2-diisohexadecanoylglycerol <-> Diisohexadecanoylphosphatidylglycerophosphate + CMP  (cytosol)
   Genes: QTL79029.1

42. Lysophospholipase L2 (2-acylglycerophosphotidate, n-C16:1), EC 3.1.1.5
   2-hexadec-9-enoyl-sn-glycerol 3-phosphate + H2O <-> 2 H+ + Glycerol-3-phosphate + hexadecenoate  (cytosol)
   Genes: QTL79786.1

43. Phosphatidylglycerol synthase (n-C18:0), EC 2.7.8.5
   Glycerol-3-phosphate + CDP-1,2-dioctadecanoylglycerol <-> Phosphatidylglycerophosphate dioctadecanoyl + CMP  (cytosol)
   Genes: QTL79029.1

44. phosphatidylglycerol phosphate phosphatase (n-C18:0), EC 3.1.3.27
   H2O + Phosphatidylglycerophosphate dioctadecanoyl -> Phosphate + H+ + Phosphatidylglycerol dioctadecanoyl  (cytosol)

45. stearoyl-cardiolipin synthase
   2 Phosphatidylglycerol dioctadecanoyl -> Glycerol + Stearoylcardiolipin (B. subtilis)  (cytosol)

46. Lysophospholipase L2 (2-acylglycerophosphotidate, n-C16:0), EC 3.1.1.5
   2-hexadecanoyl-sn-glycerol 3-phosphate + H2O <-> 2 H+ + Glycerol-3-phosphate + Palmitate  (cytosol)
   Genes: QTL79786.1

47. Phosphatidylglycerol synthase (n-C14:1), EC 2.7.8.5
   Glycerol-3-phosphate + CDP-1,2-ditetradec-7-enoylglycerol <-> Phosphatidylglycerophosphate ditetradec-7-enoyl + CMP  (cytosol)
   Genes: QTL79029.1

48. Lysophospholipase L2 (2-acylglycerophosphotidate, n-C14:0), EC 3.1.1.5
   2-tetradecanoyl-sn-glycerol 3-phosphate + H2O <-> 2 H+ + Glycerol-3-phosphate + Myristic acid  (cytosol)
   Genes: QTL79786.1

49. Glycerophosphodiester phosphodiesterase (Glycerophosphoserine), EC 3.1.4.46
   Glycerophosphoserine + H2O <-> L-Serine + H+ + Glycerol-3-phosphate  (cytosol)
   Genes: QTL79915.1

50. L-Serine hydro-lyase (adding homocysteine), EC 4.2.1.22
   L-Serine + Homocysteine <-> Cystathionine + H2O  (cytosol)
   Genes: QTL80283.1

51. Phosphatidylserine syntase (n-C18:0), EC 2.7.8.8
   L-Serine + CDP-1,2-dioctadecanoylglycerol -> CMP + 2 H+ + phosphatidylserine dioctadecanoyl  (cytosol)

52. Phosphatidylserine decarboxylase (n-C18:0), EC 4.1.1.65
   phosphatidylserine dioctadecanoyl + 2 H+ -> CO2 + phosphatidylethanolamine dioctadecanoyl  (cytosol)

53. anteisoheptadecanoyl-CDPdiacylglycerol:sn-glycerol-3-phosphate 3-phosphatidyltransferase, EC 2.7.8.5
   Glycerol-3-phosphate + CDP-1,2-dianteisoheptadecanoylglycerol <-> Dianteisoheptadecanoylphosphatidylglycerophosphate + CMP  (cytosol)
   Genes: QTL79029.1

54. Phosphatidylglycerol synthase (n-C14:0), EC 2.7.8.5
   CDP-1,2-ditetradecanoylglycerol + Glycerol-3-phosphate <-> Phosphatidylglycerophosphate ditetradecanoyl + CMP  (cytosol)
   Genes: QTL79029.1

55. isoheptadecanoyl-CDPdiacylglycerol:sn-glycerol-3-phosphate 3-phosphatidyltransferase, EC 2.7.8.5
   CDP-1,2-diisoheptadecanoylglycerol + Glycerol-3-phosphate <-> Diisoheptadecanoylphosphatidylglycerophosphate + CMP  (cytosol)
   Genes: QTL79029.1

56. Lysophospholipase L1 (2-acylglycerophosphotidate, n-C16:1) (periplasm), EC 3.1.1.5
   1-hexadec-9-enoyl-sn-glycerol 3-phosphate + H2O <-> 2 H+ + Glycerol-3-phosphate + hexadecenoate  (cytosol)
   Genes: QTL79786.1

57. isotetradecanoyl-CDPdiacylglycerol:sn-glycerol-3-phosphate 3-phosphatidyltransferase, EC 2.7.8.5
   Glycerol-3-phosphate + CDP-1,2-diisotetradecanoylglycerol <-> Diisotetradecanoylphosphatidylglycerophosphate + CMP  (cytosol)
   Genes: QTL79029.1

58. Lysophospholipase L1 (2-acylglycerophosphotidate, n-C14:0) (periplasm), EC 3.1.1.5
   H2O + 1-tetradecanoyl-sn-glycerol 3-phosphate <-> H+ + Glycerol-3-phosphate + Myristic acid  (cytosol)
   Genes: QTL79786.1

59. Phosphatidylglycerol synthase (n-C12:0), EC 2.7.8.5
   Glycerol-3-phosphate + CDP-1,2-didodecanoylglycerol <-> Phosphatidylglycerophosphate didodecanoyl + CMP  (cytosol)
   Genes: QTL79029.1

60. Phosphatidylglycerol synthase (n-C16:1), EC 2.7.8.5
   Glycerol-3-phosphate + CDP-1,2-dihexadec-9-enoylglycerol <-> Phosphatidylglycerophosphate dihexadec-9-enoyl + CMP  (cytosol)
   Genes: QTL79029.1

61. Lysophospholipase L2 (2-acylglycerophosphoethanolamine, n-C14:0), EC 3.1.1.5
   2-Acyl-sn-glycero-3-phosphoethanolamine tetradecanoyl + H2O <-> Myristic acid + H+ + Glycerophosphoethanolamine  (cytosol)
   Genes: QTL79786.1

62. Lysophospholipase L2 (2-acylglycerophosphoethanolamine, n-C18:1), EC 3.1.1.5
   2-Acyl-sn-glycero-3-phosphoethanolamine octadec-11-enoyl + H2O <-> H+ + Glycerophosphoethanolamine + octadecenoate  (cytosol)
   Genes: QTL79786.1

63. Lysophospholipase L2 (2-acylglycerophosphoethanolamine, n-C18:0), EC 3.1.1.5
   2-Acyl-sn-glycero-3-phosphoethanolamine (n-C18:0) + H2O <-> H+ + Glycerophosphoethanolamine + ocdca  (cytosol)
   Genes: QTL79786.1

64. Lysophospholipase L1 (2-acylglycerophosphoethanolamine, n-C14:0) (periplasm), EC 3.1.1.5
   1-Acyl-sn-glycero-3-phosphoethanolamine tetradecanoyl + H2O <-> H+ + Glycerophosphoethanolamine + Myristic acid  (cytosol)
   Genes: QTL79786.1

65. Lysophospholipase L1 (2-acylglycerophosphoethanolamine, n-C12:0) (periplasm), EC 3.1.1.5
   1-Acyl-sn-glycero-3-phosphoethanolamine dodecanoyl + H2O <-> H+ + Glycerophosphoethanolamine + ddca  (cytosol)
   Genes: QTL79786.1

66. Lysophospholipase L1 (2-acylglycerophosphoethanolamine, n-C16:0) (periplasm), EC 3.1.1.5
   1-Acyl-sn-glycero-3-phosphoethanolamine hexadecanoyl + H2O <-> H+ + Palmitate + Glycerophosphoethanolamine  (cytosol)
   Genes: QTL79786.1

67. Lysophospholipase L1 (2-acylglycerophosphoglycerol, n-C16:0) (periplasm), EC 3.1.1.5
   1-Acyl-sn-glycero-3-phosphoglycerol hexadecanoyl + H2O <-> H+ + Palmitate + Glycerophosphoglycerol  (cytosol)
   Genes: QTL79786.1

68. Lysophospholipase L2 (2-acylglycerophosphoglycerol, n-C16:0), EC 3.1.1.5
   2-Acyl-sn-glycero-3-phosphoglycerol hexadecanoyl + H2O <-> H+ + Palmitate + Glycerophosphoglycerol  (cytosol)
   Genes: QTL79786.1

69. Glycerophosphodiester phosphodiesterase (Glycerophosphoglycerol), EC 3.1.4.46
   Glycerophosphoglycerol + H2O -> Glycerol + H+ + Glycerol-3-phosphate  (cytosol)
   Genes: QTL79915.1

70. Lysophospholipase L1 (2-acylglycerophosphoglycerol, n-C16:1) (periplasm), EC 3.1.1.5
   1-Acyl-sn-glycero-3-phosphoglycerol hexadec-9-enoyl + H2O <-> H+ + Glycerophosphoglycerol + hexadecenoate  (cytosol)
   Genes: QTL79786.1

71. Lysophospholipase L2 (2-acylglycerophosphoglycerol, n-C12:0), EC 3.1.1.5
   2-Acyl-sn-glycero-3-phosphoglycerol dodecanoyl + H2O <-> H+ + ddca + Glycerophosphoglycerol  (cytosol)
   Genes: QTL79786.1

72. Lysophospholipase L1 (2-acylglycerophosphoglycerol, n-C12:0) (periplasm), EC 3.1.1.5
   1-Acyl-sn-glycero-3-phosphoglycerol dodecanoyl + H2O <-> H+ + ddca + Glycerophosphoglycerol  (cytosol)
   Genes: QTL79786.1

73. Lysophospholipase L1 (2-acylglycerophosphoglycerol, n-C18:0) (periplasm), EC 3.1.1.5
   1-Acyl-sn-glycero-3-phosphoglycerol octadecanoyl + H2O <-> H+ + ocdca + Glycerophosphoglycerol  (cytosol)
   Genes: QTL79786.1

74. Lysophospholipase L2 (2-acylglycerophosphoglycerol, n-C18:0), EC 3.1.1.5
   2-Acyl-sn-glycero-3-phosphoglycerol octadecanoyl + H2O <-> H+ + ocdca + Glycerophosphoglycerol  (cytosol)
   Genes: QTL79786.1

75. Lysophospholipase L1 (2-acylglycerophosphoglycerol, n-C14:1) (periplasm), EC 3.1.1.5
   1-Acyl-sn-glycero-3-phosphoglycerol tetradec-7-enoyl + H2O <-> H+ + Glycerophosphoglycerol + tetradecenoate  (cytosol)
   Genes: QTL79786.1

76. Lysophospholipase L2 (2-acylglycerophosphoglycerol, n-C14:0), EC 3.1.1.5
   2-Acyl-sn-glycero-3-phosphoglycerol tetradecanoyl + H2O <-> H+ + Glycerophosphoglycerol + Myristic acid  (cytosol)
   Genes: QTL79786.1

77. Lysophospholipase L2 (2-acylglycerophosphoglycerol, n-C18:1), EC 3.1.1.5
   2-Acyl-sn-glycero-3-phosphoglycerol octadec-11-enoyl + H2O <-> H+ + Glycerophosphoglycerol + octadecenoate  (cytosol)
   Genes: QTL79786.1

78. Lysophospholipase L1 (2-acylglycerophosphoglycerol, n-C14:0) (periplasm), EC 3.1.1.5
   1-Acyl-sn-glycero-3-phosphoglycerol tetradecanoyl + H2O <-> H+ + Glycerophosphoglycerol + Myristic acid  (cytosol)
   Genes: QTL79786.1

79. Lysophospholipase L1 (2-acylglycerophosphoglycerol, n-C18:1) (periplasm), EC 3.1.1.5
   1-Acyl-sn-glycero-3-phosphoglycerol octadec-11-enoyl + H2O <-> H+ + Glycerophosphoglycerol + octadecenoate  (cytosol)
   Genes: QTL79786.1

80. Lysophospholipase L2 (2-acylglycerophosphoglycerol, n-C16:1), EC 3.1.1.5
   2-Acyl-sn-glycero-3-phosphoglycerol hexadec-9-enoyl + H2O <-> H+ + Glycerophosphoglycerol + hexadecenoate  (cytosol)
   Genes: QTL79786.1

81. fatty-acid--CoA ligase (hexadecenoate), peroxisomal
   ATP + CoA + hexadecenoate -> Hexadecenoyl-CoA + PPi + AMP  (cytosol)
   Genes: QTL80540.1 or QTL79418.1 or QTL80678.1 or QTL80683.1

82. Lysophospholipase L2 (2-acylglycerophosphoethanolamine, n-C16:1), EC 3.1.1.5
   2-Acyl-sn-glycero-3-phosphoethanolamine hexadec-9-enoyl + H2O <-> H+ + Glycerophosphoethanolamine + hexadecenoate  (cytosol)
   Genes: QTL79786.1

83. Lysophospholipase L1 (2-acylglycerophosphoethanolamine, n-C14:1) (periplasm), EC 3.1.1.5
   1-Acyl-sn-glycero-3-phosphoethanolamine tetradec-7-enoyl + H2O <-> H+ + Glycerophosphoethanolamine + tetradecenoate  (cytosol)
   Genes: QTL79786.1

84. fatty-acid--CoA ligase (octadecenoate)
   ATP + CoA + octadecenoate -> Octadecenoyl-CoA + PPi + AMP  (cytosol)
   Genes: QTL80540.1 or QTL79418.1 or QTL80678.1 or QTL80683.1

85. 1-tetradecanoyl-sn-glycerol 3-phosphate O-acyltransferase (n-C14:0), EC 2.3.1.51
   Myristoyl-ACP + 1-tetradecanoyl-sn-glycerol 3-phosphate + H+ -> ACP + 1,2-ditetradecanoyl-sn-glycerol 3-phosphate  (cytosol)
   Genes: QTL79019.1 or QTL79977.1